Diaphorobacter-nitroreducens (paromita98/RECONSTRUCTION-OF-GENOME-SCALE-METABOLIC-MODEL): hydrogen to fumarate electron transfer
Organism: Diaphorobacter nitroreducens
6 reactions and 2 genes.

reaction | equation | compartment | EC | gene rule | PMID
fumarate reductase | Fumarate + Menaquinol 8 → Succinate + Menaquinone 8 | cytosol | 1.3.5.1 | NZ_CP016278_1_500539_499844 | -
fumarate reductase complex (i.e. FRD, involved in anaerobic respiration, repressed in aerobic respiration) | Succinate + Ubiquinone-8 → Fumarate + Ubiquinol-8 | cytosol | 1.3.5.1 | NZ_CP016278_1_500539_499844 or NZ_CP016278_1_502375_500573 | -
fumarate reductase | Fumarate + 2-Demethylmenaquinol 8 → Succinate + 2-Demethylmenaquinone 8 | cytosol | 1.3.5.1 | NZ_CP016278_1_500539_499844 | -
Succinic dehydrogenase | Succinate + Ubiquinone-6 → Fumarate + Ubiquinol-6 | cytosol | 1.3.5.1 | NZ_CP016278_1_500539_499844 or NZ_CP016278_1_502375_500573 | -
succinate dehydrogenase (menaquinol 7:0 proton) | Fumarate [cytosol] + mql7 [extracellular space] ⇌ Succinate [cytosol] + Menaquinone 7 [extracellular space] | several | 1.3.5.1 | NZ_CP016278_1_500539_499844 | -
succinate dehydrogenase (methylmenaquinol 7: 0proton) | Fumarate [cytosol] + methymenaquinol 7 [extracellular space] → Succinate [cytosol] + methylmenaquinone 7 [extracellular space] | several | 1.3.5.1 | NZ_CP016278_1_500539_499844 | -

Genes: NZ_CP016278_1_500539_499844, NZ_CP016278_1_502375_500573